Xenobiotics metabolism in Bacillus atrophaeus ATCC 49822 2
Subsystem of AGORA2 Bacillus atrophaeus ATCC 49822 2, a genome-scale metabolic model of Bacillus atrophaeus ATCC 49822 2, version 2.01. It holds 36 reactions and 35 genes.

1. alcophosphamide:NAD+ oxidoreductase (APOR)
   Aldophosphamide + H+ + NADH <-> Alcophosphamide + NAD+  (cytosol)
   Genes: WP_003326009.1 or WP_003327930.1 or WP_003327856.1 or BATR8222_RS19325 or WP_003327219.1

2. benzene-1,4-dicarboxylate, NADH:oxygen oxidoreductase (BDCOR)
   1,4-Benzenedicarboxylic acid + H+ + NADH + O2 -> (3S,4R)-3,4-Dihydroxycyclohexa-1,5-diene-1,4-dicarboxylate + NAD+  (cytosol)
   Genes: WP_003326026.1

3. 4-Chlorobiphenyl Reductase (CBPR)
   4-Monochloro-biphenyl + H+ + NADPH + O2 -> cis-2,3-Dihydro-2,3-dihydroxy-4-chlorobiphenyl + NADP+  (cytosol)
   Genes: ytvA

4. 2-carboxybenzaldehyde dehydrogenase (CBZALDDH)
   H2O + NAD+ + o-Formylbenzoic acid <-> 2 H+ + NADH + Phthalate  (cytosol)
   Genes: BATR8222_RS00960 or WP_003328886.1

5. Acetyl-CoA:chloramphenicol O3-acetyltransferase (CHLAT)
   Acetyl-CoA + Chloramphenicol <-> Chloramphenicol 3-acetate + CoA  (cytosol)
   Genes: BATR8222_RS07455

6. Cyanohydrin benzaldehyde-lyase (CHNZALDL)
   Cyanohydrin <-> hydrogen cyanide + Ketone  (cytosol)
   Genes: WP_003325673.1

7. cis-3-Chloro-2-propene-1-ol:NAD+ oxidoreductase (CLPOR)
   cis-3-Chloro-2-propene-1-ol + NAD+ <-> cis-3-Chloroallyl aldehyde + H+ + NADH  (cytosol)
   Genes: WP_003326009.1 or WP_003327930.1 or WP_003327856.1 or BATR8222_RS19325 or WP_003327219.1

8. Cyromazine hydrolase (CMZNH)
   Cyclopropylmelamine + H2O + H+ <-> N-Cyclopropylammeline + Ammonium  (cytosol)
   Genes: BATR8222_RS03940

9. N-Cyclopropylammeline Hydrolase (CPAMLNH)
   N-Cyclopropylammeline + H2O + H+ <-> N-Cyclopropylammelide + Ammonium  (cytosol)
   Genes: BATR8222_RS03940

10. N-Cyclopropylammelide Hydrolase (CPALDH)
   N-Cyclopropylammelide + H2O + H+ <-> Cyanuric acid + Cyclopropylamine  (cytosol)
   Genes: BATR8222_RS03940

11. Malonyl-CoA:3,4-dichloroaniline N-malonyltransferase (DCAMT)
   3,4-Dichloroaniline + Malonyl-CoA <-> N-(3,4-Dichlorophenyl)-malonamate + CoA  (cytosol)
   Genes: BATR8222_RS07340

12. Dichloromethane chloride-lyase (chloride-hydrolysing) (DCMTHCL)
   Dichloromethane + H2O <-> 2 Hydrochloric Acid + formaldehyde  (cytosol)
   Genes: BATR8222_RS09470

13. formaldehyde:NAD+ oxidoreductase (mycothiol-formylating) (FALDOR)
   formaldehyde + Mycothiol + NAD+ <-> H+ + NADH + S-Formylmycothiol  (cytosol)
   Genes: BATR8222_RS00960 or WP_003328886.1

14. 2,3-dihydroxybenzenesulfonate 2,3-dioxygenase (DHBSDO)
   2,3-Dihydroxybenzenesulfonate + H2O + O2 -> 2-Hydroxymuconate + 3 H+ + Sulfite  (cytosol)
   Genes: WP_004430549.1

15. 2-hydroxybiphenyl-2-sulfinate sulfohydrolase (HBPSSH)
   H2O + 2-(2-Hydroxyphenyl)benzenesulfinate <-> 2-Hydroxybiphenyl + H+ + Sulfite  (cytosol)
   Genes: BATR8222_RS08300

16. 5,6-dihydro-5-fluorouracil amidohydrolase (DHFUAH)
   5,6-Dihydro-5-fluorouracil + H2O <-> alpha-Fluoro-beta-ureidopropionic acid + H+  (cytosol)
   Genes: BATR8222_RS12525 or BATR8222_RS13565 or BATR8222_RS12710

17. 5-deoxy-5-fluorocytidine aminohydrolase (DOFCAH)
   5-Deoxy-5-fluorocytidine + H2O + H+ <-> 5-Deoxy-5-fluorouridine + Ammonium  (cytosol)
   Genes: BATR8222_RS04565

18. N-Formimino-L-aspartate iminohydrolase (FASPIH)
   H2O + N-Formimino-L-aspartate <-> N-Formyl-L-aspartate + Ammonium  (cytosol)
   Genes: BATR8222_RS11675

19. ATP:5-fluorodeoxyuridine 5-phosphotransferase (FDOUPT)
   5-Fluorodeoxyuridine + ATP <-> 5-Fluorodeoxyuridine monophosphate + ADP  (cytosol)
   Genes: WP_003329009.1 or WP_003327644.1

20. 5-fluorouridine monophosphate:diphosphate phospho-alpha-D-ribosyl-transferase (FUMNPRT)
   5-Fluorouracil + H+ + 5-Phospho-alpha-D-ribose 1-diphosphate <-> 5-Fluorouridine monophosphate + Diphosphate  (cytosol)
   Genes: WP_003326720.1 or BATR8222_RS13350 or purF

21. 4-Hydroxybenzoylformate carboxy-lyase (HBZLFCL)
   4-Hydroxybenzoylformate + H+ <-> 4-Hydroxybenzaldehyde (iJN746) + CO2  (cytosol)
   Genes: BATR8222_RS14685

22. Trichloroethanol:NAD+ Oxidoreductase (HMR_7038), EC 1.1.1.1
   Chloral Hydrate + H+ + NADH -> Trichloroethanol + H2O + NAD+  (cytosol)
   Genes: WP_003327219.1 or BATR8222_RS19325 or WP_003327856.1 or WP_003327930.1 or WP_003326009.1

23. 4-Hydroxymethylsalicylaldehyde: NAD+ Oxidoreductase (HMSALDOR)
   2-Hydroxy-4-hydroxymethyl-benzaldehyde + H2O + NAD+ <-> 4-Hydroxymethylsalicylate + 2 H+ + NADH  (cytosol)
   Genes: WP_003328886.1 or BATR8222_RS00960

24. 1-Hydroxy-2-naphthaldehyde: NAD+ Oxidoreductase (HNALDOR)
   1-Hydroxy-2-naphthaldehyde + H2O + NAD+ <-> 1-Hydroxy-2-naphthoate + 2 H+ + NADH  (cytosol)
   Genes: WP_003328886.1 or BATR8222_RS00960

25. 4-hydroxy-5-phenyltetrahydro-1,3-oxazin-2-one:NAD+ oxidoreductase (HPTHOOR)
   4-Hydroxy-5-phenyltetrahydro-1,3-oxazin-2-one + NAD+ <-> 5-Phenyl-1,3-oxazinane-2,4-dione + H+ + NADH  (cytosol)
   Genes: WP_003327219.1 or BATR8222_RS19325 or WP_003327930.1 or WP_003327856.1 or WP_003326009.1

26. ATP:5-methyldeoxycytidine-5-phosphate phosphotransferase (MDOCPPT)
   ATP + Deoxy-5-methylcytidylate <-> 5-Methyldeoxycytidine diphosphate + ADP  (cytosol)
   Genes: pyrH

27. 3-Methylsalicylaldehyde: NAD+ Oxidoreductase (MSALDOR)
   H2O + 2-Hydroxy-3-methylbenzaldehyde + NAD+ <-> 3-Methylsalicylate + 2 H+ + NADH  (cytosol)
   Genes: BATR8222_RS00960 or WP_003328886.1

28. 1-Naphthaldehyde: NAD+ Oxidoreductase (NPTHALDOR)
   1-Naphthaldehyde + H2O + NAD+ <-> alpha-Naphthoic acid + 2 H+ + NADH  (cytosol)
   Genes: BATR8222_RS00960 or WP_003328886.1

29. 2-Naphthaldehyde: NAD+ Oxidoreductase (NPTHLTOR)
   2-Naphthaldehyde + H2O + NAD+ <-> beta-Naphthoic acid + 2 H+ + NADH  (cytosol)
   Genes: BATR8222_RS00960 or WP_003328886.1

30. Penicillin hydrolase (PCNH)
   H2O + Penicillin <-> H+ + Penicilloic acid  (cytosol)
   Genes: BATR8222_RS12525 or BATR8222_RS13565 or BATR8222_RS12710

31. Penicillin G Hydrolase (PNCLNH)
   H2O + Penicillin G -> Benzylpenicilloic acid + H+  (cytosol)
   Genes: BATR8222_RS13565 or BATR8222_RS12525 or BATR8222_RS12710

32. 2-phenyl-1,3-propanediol monocarbamate:NAD+ oxidoreductase (PPDMCOR)
   2-Phenyl-1,3-propanediol monocarbamate + NAD+ <-> 3-Carbamoyl-2-phenylpropionaldehyde + H+ + NADH  (cytosol)
   Genes: BATR8222_RS19325 or WP_003327219.1 or WP_003326009.1 or WP_003327856.1 or WP_003327930.1

33. ATP:streptomycin 6-phosphotransferase (SMCNPT)
   ATP + Streptomycin <-> ADP + Streptomycin 6-phosphate  (cytosol)
   Genes: BATR8222_RS05305 or WP_013390586.1 or BATR8222_RS17060 or BATR8222_RS17065

34. trans-3-Chloro-2-propene-1-ol:NAD+ oxidoreductase (TCLPOR)
   NAD+ + trans-3-Chloro-2-propene-1-ol <-> H+ + NADH + trans-3-Chloroallyl aldehyde  (cytosol)
   Genes: BATR8222_RS19325 or WP_003327219.1 or WP_003326009.1 or WP_003327930.1 or WP_003327856.1

35. 6-thioinosine 5-monophosphate:NAD+ oxidoreductase (TIMNPOR)
   6-Thioinosine 5-monophosphate + H2O + NAD+ <-> 6-Thioxanthine 5-monophosphate + H+ + NADH  (cytosol)
   Genes: guaB

36. ATP:viomycin O-phosphotransferase (VMCNPT)
   ATP + Viomycin <-> ADP + H+ + O-Phosphoviomycin  (cytosol)
   Genes: BATR8222_RS04080 or AAHT65_RS10620